One subsystem of M14_S347.asm1 (Gibbons-Lab/2023_cdiff_venturelli), a genome-scale metabolic model of an organism or community that the file does not name: 6 reactions and 4 genes.
The model file names no subsystems; reactions are grouped by the subsystem or pathway that their identifiers have in BiGG, VMH, KEGG or MetaCyc, so a group may be only a fragment of its pathway.

- H+ + Nicotinamide adenine dinucleotide - reduced + 2 Nitric oxide => H2O + Nitrous oxide + Nicotinamide adenine dinucleotide in the cytosol. NADH:flavorubredoxin oxidoreductase (EC 1.7.1.14), encoded by M14_S347_k141_266_95. Rhea 29607, 29608; KEGG R02492; MetaNetX MNXR101954.
- H+ + Nicotinamide adenine dinucleotide - reduced + Nitrate => H2O + Nicotinamide adenine dinucleotide + Nitrite in the cytosol. Nitrate reductase (NADH) (EC 1.7.1.1, 1.7.1.2), encoded by M14_S347_k141_71_91. Rhea 17913, 17914; KEGG R00794; MetaNetX MNXR101964.
- 2 H+ [periplasm] + Nitrite [periplasm] + 3 Ubiquinol-8 [cytosol] => 2 H2O [periplasm] + Ammonium [periplasm] + 3 Ubiquinone-8 [cytosol]. Nitrite Reductase (Ubiquinole-8, periplasm), no gene assigned. Rhea 29155, 29156; MetaNetX MNXR102064.
- 2 H+ [periplasm] + 3 Menaquinol 8 [cytosol] + Nitrite [periplasm] => 2 H2O [periplasm] + 3 Menaquinone 8 [cytosol] + Ammonium [periplasm]. Nitrite Reductase (Menaquinole-8, periplasm), no gene assigned. Rhea 29163, 29164; MetaNetX MNXR102065.
- ATP + Bicarbonate + Urea <=> ADP + Allophanate + H+ + Phosphate in the cytosol. Urea carboxylase (EC 6.3.4.6), encoded by M14_S347_k141_41_118. Rhea 20896, 20897; KEGG R00774; MetaNetX MNXR105149.
- Allophanate + H2O + 3 H+ => 2 CO2 + 2 Ammonium in the cytosol. Allophanate hydrolase (EC 3.5.1.54), encoded by M14_S347_k141_41_118 and M14_S347_k141_41_119. Rhea 19029, 19030; KEGG R00005; MetaNetX MNXR95786.

Subsystem: Nitrogen metabolism